A KEGG organism pathway
Organism: Methylorubrum extorquens AM1 (Prokaryotes > Bacteria > Alphaproteobacteria > Methylorubrum)
The steps and any description are KEGG's general ones. This genome's genes are matched to them by orthology.

Reactions:
  L-Tyrosine <=> 3-(4-Hydroxyphenyl)pyruvate. L-Tyrosine + 2-Oxoglutarate <=> 3-(4-Hydroxyphenyl)pyruvate + L-Glutamate (R00734, EC 2.6.1.1, 2.6.1.9). Catalysed by aspartate aminotransferase: aatA (Mex_1p2053); histidinol-phosphate aminotransferase: hisC (Mex_1p1486).
  Prephenate => 3-(4-Hydroxyphenyl)pyruvate. Prephenate + NAD+ <=> 3-(4-Hydroxyphenyl)pyruvate + CO2 + NADH + H+ (R01728, EC 1.3.1.12). Catalysed by cyclohexadieny/prephenate dehydrogenase: Mex_1p1485.

Compounds on the reference map, across all species:
L-Tyrosine; L-Proline; Prephenate; 3-(4-Hydroxyphenyl)pyruvate; Coumermycin A1; Novobiocin; Clorobiocin; 3-Dimethylallyl-4-hydroxyphenylpyruvate; 3-Dimethylallyl-4-hydroxymandelic acid; 3-Dimethylallyl-4-hydroxybenzoate; 3-Dimethylallyl-4-hydroxybenzaldehyde; 3-Dimethylallyl-beta-hydroxy-L-tyrosyl-[pcp]; L-Tyrosyl-[pcp]; beta-Hydroxy-L-tyrosyl-[pcp]; beta-Keto-L-tyrosyl-[pcp]; 2-Hydroxy-beta-keto-L-tyrosyl-[pcp]; 3-Amino-4,7-dihydroxycoumarin; 3-Amino-4,7-dihydroxy-8-chlorocoumarin; L-Prolyl-[pcp]; Chlorobiocic acid; Novclobiocin 105; Novclobiocin 104; Novobiocic acid; Demethyldecarbamoylnovobiocin; Decarbamoylnovobiocin; 3-Methylpyrrole-2,4-dicarboxylic acid; Coumermic acid; Coumermycin D; dTDP-5-dimethyl-L-lyxose; Pyrrole-2-carbonyl-[pcp]; 8-Demethylnovobiocic acid; 5-[[(4,7-Dihydroxy-2-oxo-2H-1-benzopyran-3-yl)amino]carbonyl]-4-methyl-1H-pyrrole-3-carboxylate

The pathway described above: Novobiocin biosynthesis - Methylorubrum extorquens AM1
KEGG pathway mea00401
Class: Metabolism > Biosynthesis of other secondary metabolites

Drugs:
  Coumermycin (USAN)

Related pathways:
  Arginine and proline metabolism; Phenylalanine, tyrosine and tryptophan biosynthesis; Polyketide sugar unit biosynthesis
